# Cardiolipin Biosynthesis CL(12:0/15:0/18:1(11Z)/27:0) (PW006900)

Organism: Saccharomyces cerevisiae S288C
Source: YMDB

## Reactions of these enzymes among the pathway's metabolites
1. PA(12:0/15:0) + Hydrogen Ion + Cytidine triphosphate => Pyrophosphate + CDP-DG(12:0/15:0); enzyme: Phosphatidate cytidylyltransferase (CDS1), Phosphatidate cytidylyltransferase, mitochondrial (TAM41)
2. CDP-DG(12:0/15:0) + Glycerol 3-phosphate => PGP(16:0/16:0) + Hydrogen Ion + Cytidine monophosphate; enzyme: CDP-diacylglycerol--glycerol-3-phosphate 3-phosphatidyltransferase (PGS1)
3. PGP(16:0/16:0) + water => phosphate + PG(16:0/16:0); enzyme: Phosphatidylglycerophosphatase GEP4, mitochondrial (GEP4)
4. PG(16:0/16:0) + CDP-DG(18:1(11Z)/27:0) => Cytidine monophosphate + Hydrogen Ion + CL(12:0/15:0/18:1(11Z)/27:0); enzyme: Cardiolipin synthase (CRD1)
5. CL(12:0/15:0/18:1(11Z)/27:0) => 1-MLCL(0:0/16:0/16:0/16:0); enzyme: Cld1p (N1P9W4)
6. 2-MLCL(16:0/16:0/16:0/0:0) => CL(12:0/15:0/18:1(11Z)/27:0); enzyme: Taz1p (N1NWI7)

## Proteins
Probable 1-acyl-sn-glycerol-3-phosphate acyltransferase (SLC1, YDL052C, P33333); Glycerol-3-phosphate O-acyltransferase 1 (GPT1, YBL011W, P32784); Glycerol-3-phosphate O-acyltransferase 2 (GPT2, YKR067W, P36148); Lysophospholipid acyltransferase (ALE1, YOR175C, Q08548); CDP-diacylglycerol--glycerol-3-phosphate 3-phosphatidyltransferase (PGS1, YCL004W, P25578); Phosphatidate cytidylyltransferase (CDS1, YBR029C, P38221); Cardiolipin synthase (CRD1, YDL142C, Q07560); Lipase 5 (TGL5, YOR081C, Q12043); Lipase 4 (TGL4, YKR089C, P36165); Phosphatidylglycerophosphatase GEP4, mitochondrial (GEP4, YHR100C, P38812); Taz1p (N1NWI7); Cld1p (N1P9W4); Mitochondrial distribution and morphology protein 35 (MDM35, YKL053C-A, O60200); Mitochondrial distribution and morphology protein 10 (MDM10, YAL010C, P18409); Maintenance of mitochondrial morphology protein 1 (MMM1, YLL006W, P41800); Mitochondrial distribution and morphology protein 34 (MDM34, YGL219C, P53083); Phosphatidate cytidylyltransferase, mitochondrial (TAM41, YGR046W, P53230); Protein UPS1, mitochondrial (UPS1, YLR193C, Q05776); Lysophosphatidic acid:oleoyl-CoA acyltransferase 1 (LOA1, YPR139C, Q06508); Mitochondrial distribution and morphology protein 12 (MDM12, YOL009C, Q92328)

## Metabolites
Coenzyme A; Glycerol 3-phosphate; Pyrophosphate; LPA(16:0/0:0); Cytidine triphosphate; Palmityl-CoA; Dihydroxyacetone phosphate; Cytidine monophosphate; NADPH; NADP; hexadec-2-enoyl-CoA; palmitoyl-CoA; hydron; water; phosphate; PA(16:0/16:1(9Z)); CL(12:0/15:0/18:1(11Z)/27:0); 1-MLCL(0:0/16:0/16:0/16:0); 2-MLCL(16:0/16:0/16:0/0:0); CDP-DG(12:0/15:0); CDP-DG(18:1(11Z)/27:0); PA(12:0/15:0); PGP(16:0/16:0); PG(16:0/16:0); Glycerone phosphate